UTP and CTP de novo biosynthesis in an organism or community that the file does not name
Subsystem of BL (cumbof/muODE), a genome-scale metabolic model of an organism or community that the file does not name. It holds 17 reactions and 2 genes.

reaction | equation | compartment | EC | gene rule | PMID
ATP:2'-deoxy-5-hydroxymethylcytidine-5'-diphosphate phosphotransferase | ATP + 2'-Deoxy-5-hydroxymethylcytidine-5'-diphosphate <=> ADP + 2'-Deoxy-5-hydroxymethylcytidine-5'-triphosphate | cytosol | 2.7.4.6 | - | -
ATP:UDP phosphotransferase | ATP + UDP <=> ADP + UTP | cytosol | 2.7.4.6 | - | -
UTP:ammonia ligase(ADP-forming) | ATP + NH3 + UTP => Phosphate + 2 H+ + ADP + CTP | cytosol | 6.3.4.2 | CP001095_1_1646 | -
ATP:CDP phosphotransferase | ATP + CDP <=> ADP + CTP | cytosol | 2.7.4.6 | - | -
UTP:L-glutamine amido-ligase (ADP-forming) | H2O + ATP + L-Glutamine + UTP => Phosphate + 2 H+ + ADP + L-Glutamate + CTP | cytosol | 6.3.4.2 | CP001095_1_1646 | -
ATP:UMP phosphotransferase | H+ + ATP + UMP <=> ADP + UDP | cytosol | 2.7.4.22, 2.7.4.14 | CP001095_1_1058 | -
ATP:GDP phosphotransferase | ATP + GDP <=> ADP + GTP | cytosol | 2.7.4.6 | - | -
ATP:nucleoside-diphosphate phosphotransferase | ATP + NDP <=> ADP + NTP | cytosol | 2.7.4.6 | - | -
ATP:CMP phosphotransferase | H+ + ATP + CMP => ADP + CDP | cytosol | 2.7.4.22, 2.7.4.14 | CP001095_1_1058 | -
ATP:IDP phosphotransferase | ATP + IDP <=> ADP + ITP | cytosol | 2.7.4.6 | - | -
ATP:dADP phosphotransferase | ATP + dADP <=> ADP + dATP | cytosol | 2.7.4.6 | - | -
ATP:dCMP phosphotransferase | H+ + ATP + dCMP <=> ADP + dCDP | cytosol | 2.7.4.22, 2.7.4.14 | CP001095_1_1058 | -
ATP:dCDP phosphotransferase | ATP + dCDP <=> ADP + dCTP | cytosol | 2.7.4.6 | - | -
ATP:dGDP phosphotransferase | ATP + dGDP <=> ADP + dGTP | cytosol | 2.7.4.6 | - | -
ATP:dTDP phosphotransferase | ATP + dTDP <=> ADP + TTP | cytosol | 2.7.4.6 | - | -
ATP:dUDP phosphotransferase | ATP + dUDP <=> ADP + dUTP | cytosol | 2.7.4.6 | - | -
ATP:dIDP phosphotransferase | ATP + dIDP <=> ADP + dITP | cytosol | 2.7.4.6 | - | -